bin_37_operams (gzampieri/coco_paper): Transport, Inner Membrane
Organism: an organism or community that the file does not name
71 reactions and 21 genes.
The model file names no subsystems; reactions are grouped by the subsystem or pathway that their identifiers have in BiGG, VMH, KEGG or MetaCyc, so a group may be only a fragment of its pathway.

- 1,2-Diacyl-sn-glycerol (didodecanoyl, n-C12:0) [periplasm] => 1,2-Diacyl-sn-glycerol (didodecanoyl, n-C12:0) [cytosol]. 1,2 diacylglycerol transport via flipping (periplasm to cytoplasm, n-C12:0), no gene assigned.
- 1,2-Diacyl-sn-glycerol (ditetradecanoyl, n-C14:0) [periplasm] => 1,2-Diacyl-sn-glycerol (ditetradecanoyl, n-C14:0) [cytosol]. 1,2 diacylglycerol transport via flipping (periplasm to cytoplasm, n-C14:0), no gene assigned.
- 1,2-Diacyl-sn-glycerol (ditetradec-7-enoyl, n-C14:1) [periplasm] => 1,2-Diacyl-sn-glycerol (ditetradec-7-enoyl, n-C14:1) [cytosol]. 1,2 diacylglycerol transport via flipping (periplasm to cytoplasm, n-C14:1), no gene assigned.
- 1,2-Diacyl-sn-glycerol (dihexadecanoyl, n-C16:0) [periplasm] => 1,2-Diacyl-sn-glycerol (dihexadecanoyl, n-C16:0) [cytosol]. 1,2 diacylglycerol transport via flipping (periplasm to cytoplasm, n-C16:0), no gene assigned.
- 1,2-Diacyl-sn-glycerol (dioctadec-11-enoyl, n-C18:1) [periplasm] => 1,2-Diacyl-sn-glycerol (dioctadec-11-enoyl, n-C18:1) [cytosol]. 1,2 diacylglycerol transport via flipping (periplasm to cytoplasm, n-C18:1), no gene assigned.
- 2-tetradec-7-enoyl-sn-glycerol 3-phosphate [periplasm] => 2-tetradec-7-enoyl-sn-glycerol 3-phosphate [cytosol]. 2-Acyl-sn-glycero-3-phosphatidate (n-C14:1) transporter via facilitated diffusion (periplasm), no gene assigned.
- 2-Acyl-sn-glycero-3-phosphoethanolamine (n-C12:0) [periplasm] => 2-Acyl-sn-glycero-3-phosphoethanolamine (n-C12:0) [cytosol]. 2-Acyl-sn-glycero-3-phosphoethanolamine (n-C12:0) transporter via facilitated diffusion (periplasm), no gene assigned.
- 2-Acyl-sn-glycero-3-phosphoethanolamine (n-C14:0) [periplasm] => 2-Acyl-sn-glycero-3-phosphoethanolamine (n-C14:0) [cytosol]. 2-Acyl-sn-glycero-3-phosphoethanolamine (n-C14:0) transporter via facilitated diffusion (periplasm), no gene assigned.
- 2-Acyl-sn-glycero-3-phosphoethanolamine (n-C14:1) [periplasm] => 2-Acyl-sn-glycero-3-phosphoethanolamine (n-C14:1) [cytosol]. 2-Acyl-sn-glycero-3-phosphoethanolamine (n-C14:1) transporter via facilitated diffusion (periplasm), no gene assigned.
- 2-Acyl-sn-glycero-3-phosphoethanolamine (n-C16:0) [periplasm] => 2-Acyl-sn-glycero-3-phosphoethanolamine (n-C16:0) [cytosol]. 2-Acyl-sn-glycero-3-phosphoethanolamine (n-C16:0) transporter via facilitated diffusion (periplasm), no gene assigned.
- 2-Acyl-sn-glycero-3-phosphoethanolamine (n-C18:0) [periplasm] => 2-Acyl-sn-glycero-3-phosphoethanolamine (n-C18:0) [cytosol]. 2-Acyl-sn-glycero-3-phosphoethanolamine (n-C18:0) transporter via facilitated diffusion (periplasm), no gene assigned.
- 2-Acyl-sn-glycero-3-phosphoethanolamine (n-C18:1) [periplasm] => 2-Acyl-sn-glycero-3-phosphoethanolamine (n-C18:1) [cytosol]. 2-Acyl-sn-glycero-3-phosphoethanolamine (n-C18:1) transporter via facilitated diffusion (periplasm), no gene assigned.
- 2-Acyl-sn-glycero-3-phosphoglycerol (n-C12:0) [periplasm] => 2-Acyl-sn-glycero-3-phosphoglycerol (n-C12:0) [cytosol]. 2-Acyl-sn-glycero-3-phosphoglycerol (n-C12:0) transporter via facilitated diffusion (periplasm), no gene assigned.
- 2-Acyl-sn-glycero-3-phosphoglycerol (n-C14:0) [periplasm] => 2-Acyl-sn-glycero-3-phosphoglycerol (n-C14:0) [cytosol]. 2-Acyl-sn-glycero-3-phosphoglycerol (n-C14:0) transporter via facilitated diffusion (periplasm), no gene assigned.
- 2-Acyl-sn-glycero-3-phosphoglycerol (n-C14:1) [periplasm] => 2-Acyl-sn-glycero-3-phosphoglycerol (n-C14:1) [cytosol]. 2-Acyl-sn-glycero-3-phosphoglycerol (n-C14:1) transporter via facilitated diffusion (periplasm), no gene assigned.
- 2-Acyl-sn-glycero-3-phosphoglycerol (n-C16:0) [periplasm] => 2-Acyl-sn-glycero-3-phosphoglycerol (n-C16:0) [cytosol]. 2-Acyl-sn-glycero-3-phosphoglycerol (n-C16:0) transporter via facilitated diffusion (periplasm), no gene assigned.
- 2-Acyl-sn-glycero-3-phosphoglycerol (n-C16:1) [periplasm] => 2-Acyl-sn-glycero-3-phosphoglycerol (n-C16:1) [cytosol]. 2-Acyl-sn-glycero-3-phosphoglycerol (n-C16:1) transporter via facilitated diffusion (periplasm), no gene assigned.
- 2-Acyl-sn-glycero-3-phosphoglycerol (n-C18:0) [periplasm] => 2-Acyl-sn-glycero-3-phosphoglycerol (n-C18:0) [cytosol]. 2-Acyl-sn-glycero-3-phosphoglycerol (n-C18:0) transporter via facilitated diffusion (periplasm), no gene assigned.
- 2-Acyl-sn-glycero-3-phosphoglycerol (n-C18:1) [periplasm] => 2-Acyl-sn-glycero-3-phosphoglycerol (n-C18:1) [cytosol]. 2-Acyl-sn-glycero-3-phosphoglycerol (n-C18:1) transporter via facilitated diffusion (periplasm), no gene assigned.
- Agmatine [cytosol] + L-Arginine [periplasm] <=> L-Arginine [cytosol] + Agmatine [periplasm]. Arginine/agmatine antiport (periplasm), encoded by bin_37_operams__2_110.
- Arsenite [cytosol] + Sodium [periplasm] => Sodium [cytosol] + Arsenite [periplasm]. Arsenite transporter via sodium antiport (periplasm), encoded by bin_37_operams__4_248.
- L-Aspartate [periplasm] + H+ [periplasm] => L-Aspartate [cytosol] + H+ [cytosol]. L-aspartate transport in via proton symport (periplasm), encoded by bin_37_operams__4_253.
- Cadmium [cytosol] + H+ [periplasm] + Potassium [periplasm] => H+ [cytosol] + Potassium [cytosol] + Cadmium [periplasm]. Cadmium (Cd+2) transport out via proton antiport (periplasm), encoded by bin_37_operams__6_48.
- ATP [cytosol] + H2O [cytosol] + Cys-Gly [periplasm] => ADP [cytosol] + Cys-Gly [cytosol] + H+ [cytosol] + Phosphate [cytosol]. L-Cysteinylglycine (Cys-Gly) transport via ABC system (periplasm), encoded by (bin_37_operams__1_511 and bin_37_operams__4_204) or (bin_37_operams__4_206 and bin_37_operams__9_11) or (bin_37_operams__1_511 and bin_37_operams__1_513 and bin_37_operams__9_11) or (bin_37_operams__1_511 and bin_37_operams__4_204 and bin_37_operams__9_11) or (bin_37_operams__4_204 and bin_37_operams__4_206 and bin_37_operams__9_11).
- Co2+ [cytosol] + H+ [periplasm] + Potassium [periplasm] => H+ [cytosol] + Potassium [cytosol] + Co2+ [periplasm]. Cobalt transport out via proton antiporter (periplasm), encoded by bin_37_operams__6_48.
- GTP [cytosol] + H2O [cytosol] + Fe3+ [periplasm] => Fe3+ [cytosol] + GDP [cytosol] + H+ [cytosol] + Phosphate [cytosol]. Iron (III) transport via ABC system (GTP) (periplasm), encoded by bin_37_operams__6_4.
- D-Gluconate [periplasm] + H+ [periplasm] <=> D-Gluconate [cytosol] + H+ [cytosol]. D-gluconate transport via proton symport, reversible (periplasm), encoded by bin_37_operams__6_132.
- L-Glutamate [periplasm] + H+ [periplasm] <=> L-Glutamate [cytosol] + H+ [cytosol]. L-glutamate transport via proton symport, reversible (periplasm), encoded by bin_37_operams__4_253.
- ATP [cytosol] + H2O [cytosol] + Reduced glutathione [periplasm] => ADP [cytosol] + Reduced glutathione [cytosol] + H+ [cytosol] + Phosphate [cytosol]. Reduced glutathione via ABC system (periplasm), encoded by (bin_37_operams__1_515 and bin_37_operams__4_204) or (bin_37_operams__1_515 and bin_37_operams__4_204 and bin_37_operams__4_206) or (bin_37_operams__1_514 and bin_37_operams__1_515 and bin_37_operams__4_204 and bin_37_operams__4_206).
- Guanine [periplasm] + H+ [periplasm] => Guanine [cytosol] + H+ [cytosol]. Guanine transport in via proton symport (periplasm), encoded by bin_37_operams__1_269.
- H2O [periplasm] <=> H2O [cytosol]. H2O transport via diffusion (periplasm), spontaneous (no gene).
- H+ [periplasm] + Hypoxanthine [periplasm] => H+ [cytosol] + Hypoxanthine [cytosol]. Hypoxanthine transport in via proton symport (periplasm), encoded by bin_37_operams__1_269.
- Hypoxanthine [periplasm] <=> Hypoxanthine [cytosol]. Hypoxanthine transport (periplasm), no gene assigned.
- ATP [cytosol] + H2O [cytosol] + L-Isoleucine [periplasm] => ADP [cytosol] + H+ [cytosol] + L-Isoleucine [cytosol] + Phosphate [cytosol]. L-isoleucine transport via ABC system (periplasm), encoded by bin_37_operams__3_372.
- ATP [cytosol] + H2O [cytosol] + L-Leucine [periplasm] => ADP [cytosol] + H+ [cytosol] + L-Leucine [cytosol] + Phosphate [cytosol]. L-leucine transport via ABC system (periplasm), encoded by bin_37_operams__3_372.
- Nickel [cytosol] + H+ [periplasm] + Potassium [periplasm] => H+ [cytosol] + Potassium [cytosol] + Nickel [periplasm]. Nickel transport out via antiport (periplasm), encoded by bin_37_operams__6_48.
- ATP [cytosol] + H2O [cytosol] + 1,2-didodecanoyl-sn-glycerol 3-phosphate [cytosol] => ADP [cytosol] + H+ [cytosol] + Phosphate [cytosol] + 1,2-didodecanoyl-sn-glycerol 3-phosphate [periplasm]. Phosphatidate transport via ABC system (n-C12:0, periplasm), encoded by bin_37_operams__4_281.
- ATP [cytosol] + H2O [cytosol] + 1,2-ditetradecanoyl-sn-glycerol 3-phosphate [cytosol] => ADP [cytosol] + H+ [cytosol] + Phosphate [cytosol] + 1,2-ditetradecanoyl-sn-glycerol 3-phosphate [periplasm]. Phosphatidate transport via ABC system (n-C14:0, periplasm), encoded by bin_37_operams__4_281.
- ATP [cytosol] + H2O [cytosol] + 1,2-ditetradec-7-enoyl-sn-glycerol 3-phosphate [cytosol] => ADP [cytosol] + H+ [cytosol] + Phosphate [cytosol] + 1,2-ditetradec-7-enoyl-sn-glycerol 3-phosphate [periplasm]. Phosphatidate transport via ABC system (n-C14:1, periplasm), encoded by bin_37_operams__4_281.
- ATP [cytosol] + H2O [cytosol] + 1,2-dihexadecanoyl-sn-glycerol 3-phosphate [cytosol] => ADP [cytosol] + H+ [cytosol] + Phosphate [cytosol] + 1,2-dihexadecanoyl-sn-glycerol 3-phosphate [periplasm]. Phosphatidate transport via ABC system (n-C16:0, periplasm), encoded by bin_37_operams__4_281.
- ATP [cytosol] + H2O [cytosol] + 1,2-dioctadec-11-enoyl-sn-glycerol 3-phosphate [cytosol] => ADP [cytosol] + H+ [cytosol] + Phosphate [cytosol] + 1,2-dioctadec-11-enoyl-sn-glycerol 3-phosphate [periplasm]. Phosphatidate transport via ABC system (n-C18:1, periplasm), encoded by bin_37_operams__4_281.
- Sodium [periplasm] + Phenylacetic acid [periplasm] <=> Sodium [cytosol] + Phenylacetic acid [cytosol]. Phenylacetic acid transport via sodium symport MSF, no gene assigned.
- ATP [cytosol] + H2O [cytosol] + Phosphatidylethanolamine (didodecanoyl, n-C12:0) [cytosol] => ADP [cytosol] + H+ [cytosol] + Phosphate [cytosol] + Phosphatidylethanolamine (didodecanoyl, n-C12:0) [periplasm]. Phosphatidylethanolamine transport via ABC system (n-C12:0, periplasm), encoded by bin_37_operams__4_281.
- ATP [cytosol] + H2O [cytosol] + Phosphatidylethanolamine (ditetradecanoyl, n-C14:0) [cytosol] => ADP [cytosol] + H+ [cytosol] + Phosphate [cytosol] + Phosphatidylethanolamine (ditetradecanoyl, n-C14:0) [periplasm]. Phosphatidylethanolamine transport via ABC system (n-C14:0, periplasm), encoded by bin_37_operams__4_281.
- ATP [cytosol] + H2O [cytosol] + Phosphatidylethanolamine (ditetradec-7-enoyl, n-C14:1) [cytosol] => ADP [cytosol] + H+ [cytosol] + Phosphate [cytosol] + Phosphatidylethanolamine (ditetradec-7-enoyl, n-C14:1) [periplasm]. Phosphatidylethanolamine transport via ABC system (n-C14:1, periplasm), encoded by bin_37_operams__4_281.
- ATP [cytosol] + H2O [cytosol] + Phosphatidylethanolamine (dihexadecanoyl, n-C16:0) [cytosol] => ADP [cytosol] + H+ [cytosol] + Phosphate [cytosol] + Phosphatidylethanolamine (dihexadecanoyl, n-C16:0) [periplasm]. Phosphatidylethanolamine transport via ABC system (n-C16:0, periplasm), encoded by bin_37_operams__4_281.
- ATP [cytosol] + H2O [cytosol] + Phosphatidylethanolamine (dioctadecanoyl, n-C18:0) [cytosol] => ADP [cytosol] + H+ [cytosol] + Phosphate [cytosol] + Phosphatidylethanolamine (dioctadecanoyl, n-C18:0) [periplasm]. Phosphatidylethanolamine transport via ABC system (n-C18:0, periplasm), encoded by bin_37_operams__4_281.
- ATP [cytosol] + H2O [cytosol] + Phosphatidylethanolamine (dioctadec-11-enoyl, n-C18:1) [cytosol] => ADP [cytosol] + H+ [cytosol] + Phosphate [cytosol] + Phosphatidylethanolamine (dioctadec-11-enoyl, n-C18:1) [periplasm]. Phosphatidylethanolamine transport via ABC system (n-C18:1, periplasm), encoded by bin_37_operams__4_281.
- ATP [cytosol] + H2O [cytosol] + Phosphatidylglycerol (didodecanoyl, n-C12:0) [cytosol] => ADP [cytosol] + H+ [cytosol] + Phosphate [cytosol] + Phosphatidylglycerol (didodecanoyl, n-C12:0) [periplasm]. Phosphatidylglycerol transport via ABC system (n-C12:0, periplasm), encoded by bin_37_operams__4_281.
- ATP [cytosol] + H2O [cytosol] + Phosphatidylglycerol (ditetradecanoyl, n-C14:0) [cytosol] => ADP [cytosol] + H+ [cytosol] + Phosphate [cytosol] + Phosphatidylglycerol (ditetradecanoyl, n-C14:0) [periplasm]. Phosphatidylglycerol transport via ABC system (n-C14:0, periplasm), encoded by bin_37_operams__4_281.
- ATP [cytosol] + H2O [cytosol] + Phosphatidylglycerol (ditetradec-7-enoyl, n-C14:1) [cytosol] => ADP [cytosol] + H+ [cytosol] + Phosphate [cytosol] + Phosphatidylglycerol (ditetradec-7-enoyl, n-C14:1) [periplasm]. Phosphatidylglycerol transport via ABC system (n-C14:1, periplasm), encoded by bin_37_operams__4_281.
- ATP [cytosol] + H2O [cytosol] + Phosphatidylglycerol (dihexadecanoyl, n-C16:0) [cytosol] => ADP [cytosol] + H+ [cytosol] + Phosphate [cytosol] + Phosphatidylglycerol (dihexadecanoyl, n-C16:0) [periplasm]. Phosphatidylglycerol transport via ABC system (n-C16:0, periplasm), encoded by bin_37_operams__4_281.
- ATP [cytosol] + H2O [cytosol] + Phosphatidylglycerol (dihexadec-9-enoyl, n-C16:1) [cytosol] => ADP [cytosol] + H+ [cytosol] + Phosphate [cytosol] + Phosphatidylglycerol (dihexadec-9-enoyl, n-C16:1) [periplasm]. Phosphatidylglycerol transport via ABC system (n-C16:1, periplasm), encoded by bin_37_operams__4_281.
- ATP [cytosol] + H2O [cytosol] + Phosphatidylglycerol (dioctadecanoyl, n-C18:0) [cytosol] => ADP [cytosol] + H+ [cytosol] + Phosphate [cytosol] + Phosphatidylglycerol (dioctadecanoyl, n-C18:0) [periplasm]. Phosphatidylglycerol transport via ABC system (n-C18:0, periplasm), encoded by bin_37_operams__4_281.
- ATP [cytosol] + H2O [cytosol] + Phosphatidylglycerol (dioctadec-11-enoyl, n-C18:1) [cytosol] => ADP [cytosol] + H+ [cytosol] + Phosphate [cytosol] + Phosphatidylglycerol (dioctadec-11-enoyl, n-C18:1) [periplasm]. Phosphatidylglycerol transport via ABC system (n-C18:1, periplasm), encoded by bin_37_operams__4_281.
- H2O [cytosol] + Diphosphate [cytosol] => 2 Phosphate [cytosol] + H+ [periplasm]. Inorganic diphosphatase (one proton translocation) (periplasm) (EC 3.6.1.1), encoded by bin_37_operams__2_427.
- ATP [cytosol] + H2O [cytosol] + L-Prolinylglycine [periplasm] => ADP [cytosol] + H+ [cytosol] + Phosphate [cytosol] + L-Prolinylglycine [cytosol]. L-Prolinylglycine (Pro-Gly) transport via ABC system (periplasm), encoded by (bin_37_operams__1_511 and bin_37_operams__4_204) or (bin_37_operams__4_206 and bin_37_operams__9_11) or (bin_37_operams__1_511 and bin_37_operams__1_513 and bin_37_operams__9_11) or (bin_37_operams__1_511 and bin_37_operams__4_204 and bin_37_operams__9_11) or (bin_37_operams__4_204 and bin_37_operams__4_206 and bin_37_operams__9_11).
- ATP [cytosol] + H2O [cytosol] + Putrescine [periplasm] => ADP [cytosol] + H+ [cytosol] + Phosphate [cytosol] + Putrescine [cytosol]. Putrescine transport via ABC system (periplasm) (EC 3.6.3.31), encoded by bin_37_operams__1_217.
- Ornithine [cytosol] + Putrescine [periplasm] <=> Putrescine [cytosol] + Ornithine [periplasm]. Putrescine/ornithine antiporter (periplasm), no gene assigned.
- ATP [cytosol] + H2O [cytosol] + Sulfite [periplasm] => ADP [cytosol] + H+ [cytosol] + Phosphate [cytosol] + Sulfite [cytosol]. Sulfite transport via ABC system (periplasm), encoded by bin_37_operams__3_417.
- Spermidine [cytosol] + H+ [periplasm] => H+ [cytosol] + Spermidine [periplasm]. Spermidine transport out via proton antiport (periplasm), encoded by bin_37_operams__3_274 and bin_37_operams__4_315.
- ATP [cytosol] + H2O [cytosol] + L-Threonine [periplasm] => ADP [cytosol] + H+ [cytosol] + Phosphate [cytosol] + L-Threonine [cytosol]. L-threonine transport via ABC system (periplasm), encoded by bin_37_operams__3_372.
- ATP [cytosol] + H2O [cytosol] + L-Valine [periplasm] => ADP [cytosol] + H+ [cytosol] + Phosphate [cytosol] + L-Valine [cytosol]. L-valine transport via ABC system (periplasm), encoded by bin_37_operams__3_372.
- Zinc [cytosol] + H+ [periplasm] + Potassium [periplasm] => H+ [cytosol] + Potassium [cytosol] + Zinc [periplasm]. Zinc transport out via antiport (periplasm), encoded by bin_37_operams__6_48.
- Acetate [periplasm] + H+ [periplasm] <=> Acetate [cytosol] + H+ [cytosol]. Acetate reversible transport via proton symport (periplasm), no gene assigned.
- H+ [periplasm] + Arsenate [periplasm] <=> Arsenate [cytosol] + H+ [cytosol]. Arsenate reversible transport via symport (periplasm), no gene assigned.
- Arsenate [cytosol] + Sodium [periplasm] => Sodium [cytosol] + Arsenate [periplasm]. Arsenate transporter via sodium antiport (periplasm), encoded by bin_37_operams__4_248.
- ATP [cytosol] + H2O [cytosol] + Chromate [periplasm] => ADP [cytosol] + H+ [cytosol] + Phosphate [cytosol] + Chromate [cytosol]. Chromate transport via ABC system (periplasm), encoded by bin_37_operams__3_417.
- H+ [periplasm] + Chromate [cytosol] => H+ [cytosol] + Chromate [periplasm]. Chromate transport out via proton antiport (cytoplasm to periplasm), no gene assigned.
- GTP [cytosol] + H2O [cytosol] + Fe2+ [periplasm] => Fe2+ [cytosol] + GDP [cytosol] + H+ [cytosol] + Phosphate [cytosol]. Iron (II) transport via ABC system (GTP) (periplasm), encoded by bin_37_operams__6_4.
- Fe2+ [cytosol] + H+ [periplasm] + Potassium [periplasm] => H+ [cytosol] + Potassium [cytosol] + Fe2+ [periplasm]. Iron(II) transport out via antiport (periplasm), encoded by bin_37_operams__6_48.

Genes: bin_37_operams__2_110, bin_37_operams__4_248, bin_37_operams__4_253, bin_37_operams__6_48, bin_37_operams__1_511, bin_37_operams__4_204, bin_37_operams__4_206, bin_37_operams__9_11, bin_37_operams__1_513, bin_37_operams__3_417, bin_37_operams__6_4, bin_37_operams__6_132, bin_37_operams__1_515, bin_37_operams__1_514, bin_37_operams__1_269, bin_37_operams__3_372, bin_37_operams__4_281, bin_37_operams__2_427, bin_37_operams__1_217, bin_37_operams__3_274, bin_37_operams__4_315